A KEGG organism pathway
Organism: Rickettsia rickettsii Morgan (Prokaryotes > Bacteria > Alphaproteobacteria > Rickettsia)
Derived from the reference map by orthology, which does not show that the pathway is active here.

Genes
- RRM_01910: exodeoxyribonuclease III [K01142; EC 3.1.11.2]
- RRM_05355: exodeoxyribonuclease III [K01142; EC 3.1.11.2]
- RRM_05725: NAD-dependent DNA ligase LigA [K01972; EC 6.5.1.2]
- RRM_02575: 3-methyladenine DNA glycosylase [K03652; EC 3.2.2.21]
- RRM_03715: single-stranded-DNA-specific exonuclease [K07462; EC 3.1.-.-]
- RRM_05415: 5-hydroxymethyluracil DNA glycosylase [K10563; EC 3.2.2.23, 4.2.99.18]
- RRM_05925: endonuclease IV [K10773; EC 3.2.2.-, 4.2.99.18]
- RRM_06740: DNA polymerase [K21929; EC 3.2.2.27]

Name of this pathway: Base excision repair - Rickettsia rickettsii Morgan
KEGG pathway rrm03410
Class: Genetic Information Processing > Replication and repair
